A KEGG organism pathway
Organism: Parvicella tangerina (Prokaryotes > Bacteria > Bacteroidota > Parvicella)
Derived from the reference map by orthology, which does not show that the pathway is active here.
Only part of this genome's gene assignments is listed here. (part 2 of 5)

Reaction sequence 13
4) 7,8-Diaminononanoate <=> Dethiobiotin. ATP + 7,8-Diaminononanoate + CO2 <=> ADP + Orthophosphate + Dethiobiotin (R03182, EC 6.3.3.3). Catalysed by dethiobiotin synthetase: bioD1 (CRYO30217_01934).
5) Dethiobiotin <=> Biotin. Dethiobiotin + Sulfur donor + 2 S-Adenosyl-L-methionine + 2 e- + 2 H+ <=> Biotin + 2 L-Methionine + 2 5'-Deoxyadenosine (R01078, EC 2.8.1.6). Catalysed by biotin synthase: bioB (CRYO30217_01625).

Reaction sequence 14
1) UDP-N-acetyl-alpha-D-glucosamine <=> UDP-N-acetyl-2-amino-2-deoxy-D-glucuronate. UDP-N-acetyl-alpha-D-glucosamine + 2 NAD+ + H2O <=> UDP-N-acetyl-2-amino-2-deoxy-D-glucuronate + 2 NADH + 2 H+ (R00421, EC 1.1.1.136). Catalysed by UDP-N-acetyl-D-glucosamine/UDP-N-acetyl-D-galactosamine dehydrogenase: wbpA (CRYO30217_03201).
2) UDP-N-acetyl-2-amino-2-deoxy-D-glucuronate <=> UDP-2-acetamido-2-deoxy-alpha-D-ribo-hex-3-uluronate. UDP-N-acetyl-2-amino-2-deoxy-D-glucuronate + NAD+ <=> UDP-2-acetamido-2-deoxy-alpha-D-ribo-hex-3-uluronate + NADH + H+ (R10140, EC 1.1.1.335). Catalysed by UDP-N-acetyl-2-amino-2-deoxyglucuronate dehydrogenase: iolG_2 (CRYO30217_03202).
3) UDP-2-acetamido-2-deoxy-alpha-D-ribo-hex-3-uluronate <=> UDP-2-acetamido-3-amino-2,3-dideoxy-alpha-D-glucuronate. UDP-2-acetamido-2-deoxy-alpha-D-ribo-hex-3-uluronate + L-Glutamate <=> UDP-2-acetamido-3-amino-2,3-dideoxy-alpha-D-glucuronate + 2-Oxoglutarate (R10141, EC 2.6.1.98). Catalysed by UDP-2-acetamido-2-deoxy-ribo-hexuluronate aminotransferase: wbpE (CRYO30217_03206).
4) UDP-2-acetamido-3-amino-2,3-dideoxy-alpha-D-glucuronate <=> UDP-2,3-diacetamido-2,3-dideoxy-alpha-D-glucuronate. Acetyl-CoA + UDP-2-acetamido-3-amino-2,3-dideoxy-alpha-D-glucuronate <=> CoA + UDP-2,3-diacetamido-2,3-dideoxy-alpha-D-glucuronate (R10100, EC 2.3.1.201). Catalysed by UDP-2-acetamido-3-amino-2,3-dideoxy-glucuronate N-acetyltransferase: wbpD (CRYO30217_03203).
5) UDP-2,3-diacetamido-2,3-dideoxy-alpha-D-glucuronate <=> UDP-2,3-diacetamido-2,3-dideoxy-alpha-D-mannuronate (R09600, EC 5.1.3.23). Catalysed by UDP-GlcNAc3NAcA epimerase: wbpI_2 (CRYO30217_01158).

Reaction sequence 15
1) IMP <=> N6-(1,2-Dicarboxyethyl)-AMP. GTP + IMP + L-Aspartate <=> GDP + Orthophosphate + N6-(1,2-Dicarboxyethyl)-AMP (R01135, EC 6.3.4.4). Catalysed by adenylosuccinate synthase: purA (CRYO30217_01008).
2) N6-(1,2-Dicarboxyethyl)-AMP <=> AMP. N6-(1,2-Dicarboxyethyl)-AMP <=> Fumarate + AMP (R01083, EC 4.3.2.2). Catalysed by adenylosuccinate lyase: purB.
3) AMP <=> ADP. ATP + AMP <=> 2 ADP (R00127, EC 2.7.4.3). Catalysed by adenylate kinase: adk (CRYO30217_01680).
4) ADP <=> ATP. ATP + NDP <=> ADP + Nucleoside triphosphate (R00331, EC 2.7.4.6). Catalysed by nucleoside-diphosphate kinase: ndk.

Reaction sequence 16
1) Tetrahydrofolate <=> 5,10-Methylenetetrahydrofolate. 5,10-Methylenetetrahydrofolate + Glycine + H2O <=> Tetrahydrofolate + L-Serine (R00945, EC 2.1.2.1). Catalysed by glycine hydroxymethyltransferase: glyA (CRYO30217_01013).
2) 5,10-Methylenetetrahydrofolate <=> 5,10-Methenyltetrahydrofolate. 5,10-Methylenetetrahydrofolate + NADP+ <=> 5,10-Methenyltetrahydrofolate + NADPH (R01220, EC 1.5.1.5). Catalysed by methylenetetrahydrofolate dehydrogenase (NADP+) / methenyltetrahydrofolate cyclohydrolase: folD (CRYO30217_02309).
3) 5,10-Methenyltetrahydrofolate <=> 10-Formyltetrahydrofolate. 5,10-Methenyltetrahydrofolate + H2O <=> 10-Formyltetrahydrofolate + H+ (R01655, EC 3.5.4.9). Catalysed by methylenetetrahydrofolate dehydrogenase (NADP+) / methenyltetrahydrofolate cyclohydrolase: folD.
4) 10-Formyltetrahydrofolate <=> Tetrahydrofolate. Tetrahydrofolate + Formate + ATP <=> ADP + Orthophosphate + 10-Formyltetrahydrofolate (R00943, EC 6.3.4.3). Catalysed by formate--tetrahydrofolate ligase: fhs (CRYO30217_01141).

Reaction sequence 17
1) Glycine + Lipoylprotein <=> [Protein]-S8-aminomethyldihydrolipoyllysine + CO2 (R03425, EC 1.4.4.2). Catalysed by glycine cleavage system P protein (glycine dehydrogenase): gcvP (CRYO30217_02380).
2) [Protein]-S8-aminomethyldihydrolipoyllysine + Tetrahydrofolate <=> Dihydrolipoylprotein + 5,10-Methylenetetrahydrofolate + Ammonia (R04125, EC 2.1.2.10). Catalysed by glycine cleavage system T protein (aminomethyltransferase): gcvT (CRYO30217_01686).
3) Dihydrolipoylprotein <=> Lipoylprotein. Dihydrolipoylprotein + NAD+ <=> Lipoylprotein + NADH + H+ (R03815, EC 1.8.1.4). Catalysed by dihydrolipoyl dehydrogenase: lpd_1, lpd_2.
4) From the substrate of step 2: Glycine + Tetrahydrofolate <=> Ammonia + 5,10-Methylenetetrahydrofolate. Glycine + Tetrahydrofolate + NAD+ <=> 5,10-Methylenetetrahydrofolate + Ammonia + CO2 + NADH + H+ (R01221, EC 1.4.1.27). Catalysed by glycine cleavage system P protein (glycine dehydrogenase): gcvP; dihydrolipoyl dehydrogenase: lpd_1, lpd_2; glycine cleavage system T protein (aminomethyltransferase): gcvT; glycine cleavage system H protein: gcvH (CRYO30217_03043).

Reaction sequence 18 (genes listed for only part of it)
1) Acetyl-CoA <=> Malonyl-CoA. ATP + Acetyl-CoA + HCO3- <=> ADP + Orthophosphate + Malonyl-CoA (R00742, EC 6.4.1.2). Catalysed by acetyl-CoA carboxylase, biotin carboxylase subunit: accC (CRYO30217_03144); acetyl-CoA carboxylase carboxyl transferase subunit alpha: accA (CRYO30217_02129); acetyl-CoA carboxylase carboxyl transferase subunit beta: accD (CRYO30217_00668); acetyl-CoA carboxylase biotin carboxyl carrier protein: accB (CRYO30217_03145).
2) Malonyl-CoA <=> Malonyl-[acyl-carrier protein]. Malonyl-CoA + Acyl-carrier protein <=> CoA + Malonyl-[acyl-carrier protein] (R01626, EC 2.3.1.39). Catalysed by [acyl-carrier-protein] S-malonyltransferase: fabD (CRYO30217_00918).
3) From the substrate of step 1: Acetyl-CoA <=> Acetyl-[acyl-carrier protein]. Reaction R01624.
4) Acetyl-[acyl-carrier protein] + Malonyl-[acyl-carrier protein] <=> Acetoacetyl-[acp]. Reaction R04355 (fabF), as in step 1 of reaction sequence 1.
* Alternative to steps 3-4: Acetyl-CoA + Malonyl-[acyl-carrier protein] <=> Acetoacetyl-[acp]. Acetyl-CoA + Malonyl-[acyl-carrier protein] <=> Acetoacetyl-[acp] + CoA + CO2 (R10707, EC 2.3.1.180). Catalysed by 3-oxoacyl-[acyl-carrier-protein] synthase III: fabH_1 (CRYO30217_00871), fabHB (CRYO30217_00873), fabH_2 (CRYO30217_03146).

Reaction sequence 19
1) D-Glucose 1-phosphate <=> dTDP-glucose. dTTP + D-Glucose 1-phosphate <=> Diphosphate + dTDP-glucose (R02328, EC 2.7.7.24). Catalysed by glucose-1-phosphate thymidylyltransferase: glmU (CRYO30217_00101), rfbA (CRYO30217_02763).
2) dTDP-glucose <=> dTDP-4-oxo-6-deoxy-D-glucose. dTDP-glucose <=> dTDP-4-oxo-6-deoxy-D-glucose + H2O (R06513, EC 4.2.1.46). Catalysed by dTDP-glucose 4,6-dehydratase: rfbB (CRYO30217_03200), CRYO30217_03204.
3) dTDP-4-oxo-6-deoxy-D-glucose <=> dTDP-4-dehydro-beta-L-rhamnose (R06514, EC 5.1.3.13). Catalysed by dTDP-4-dehydrorhamnose 3,5-epimerase: rfbC (CRYO30217_00594).
4) dTDP-4-dehydro-beta-L-rhamnose <=> dTDP-L-rhamnose. dTDP-L-rhamnose + NADP+ <=> dTDP-4-dehydro-beta-L-rhamnose + NADPH + H+ (R02777, EC 1.1.1.133). Catalysed by dTDP-4-dehydrorhamnose reductase: rmlD (CRYO30217_00584).

Reaction sequence 20
1) Octanoyl-[acp] <=> [Lipoyl-carrier protein E2]-N6-octanoyl-L-lysine. Octanoyl-[acp] + Lipoyl-carrier protein E2 <=> [Lipoyl-carrier protein E2]-N6-octanoyl-L-lysine + Acyl-carrier protein (R12427, EC 2.3.1.181). Catalysed by lipoyl(octanoyl) transferase: lipB (CRYO30217_03128).
2) [Lipoyl-carrier protein E2]-N6-octanoyl-L-lysine <=> Enzyme N6-(dihydrolipoyl)lysine. [Lipoyl-carrier protein E2]-N6-octanoyl-L-lysine + [Fe-S] cluster scaffold protein carrying a [4Fe-4S]2+ cluster + 2 S-Adenosyl-L-methionine + 2 Reduced [2Fe-2S] ferredoxin + 8 H+ <=> Enzyme N6-(dihydrolipoyl)lysine + [Fe-S] cluster scaffold protein + 2 Hydrogen sulfide + 4 Fe2+ + 2 L-Methionine + 2 5'-Deoxyadenosine + 2 Oxidized [2Fe-2S] ferredoxin (R12423, EC 2.8.1.8). Catalysed by lipoyl synthase: lipA (CRYO30217_02482).
3) From the substrate of step 1: Octanoyl-[acp] <=> [Glycine cleavage system H]-N6-octanoyl-L-lysine. Octanoyl-[acp] + Glycine cleavage system H <=> [Glycine cleavage system H]-N6-octanoyl-L-lysine + Acyl-carrier protein (R12428, EC 2.3.1.181). Catalysed by lipoyl(octanoyl) transferase: lipB.
4) [Glycine cleavage system H]-N6-octanoyl-L-lysine <=> Dihydrolipoylprotein. [Glycine cleavage system H]-N6-octanoyl-L-lysine + [Fe-S] cluster scaffold protein carrying a [4Fe-4S]2+ cluster + 2 S-Adenosyl-L-methionine + 2 Reduced [2Fe-2S] ferredoxin + 8 H+ <=> Dihydrolipoylprotein + [Fe-S] cluster scaffold protein + 2 Hydrogen sulfide + 4 Fe2+ + 2 L-Methionine + 2 5'-Deoxyadenosine + 2 Oxidized [2Fe-2S] ferredoxin (R12424, EC 2.8.1.8). Catalysed by lipoyl synthase: lipA.

Reaction sequence 21
1) L-Ornithine <=> L-Glutamate 5-semialdehyde. L-Ornithine + 2-Oxoglutarate <=> L-Glutamate 5-semialdehyde + L-Glutamate (R00667, EC 2.6.1.13). Catalysed by ornithine--oxo-acid transaminase: rocD_2 (CRYO30217_00744).
2) L-Glutamate 5-semialdehyde <=> (S)-1-Pyrroline-5-carboxylate. L-Glutamate 5-semialdehyde <=> (S)-1-Pyrroline-5-carboxylate + H2O (R03314). Non-enzymatic.
3) (S)-1-Pyrroline-5-carboxylate <=> L-Proline. L-Proline + NAD+ <=> (S)-1-Pyrroline-5-carboxylate + NADH + H+ (R01248, EC 1.5.1.2). Catalysed by pyrroline-5-carboxylate reductase: proC (CRYO30217_03125). Alternatively: L-Proline + NADP+ <=> (S)-1-Pyrroline-5-carboxylate + NADPH + H+ (R01251, EC 1.5.1.2). Catalysed by pyrroline-5-carboxylate reductase: proC.
4) L-Proline <=> (S)-1-Pyrroline-5-carboxylate. L-Proline + Quinone <=> (S)-1-Pyrroline-5-carboxylate + Hydroquinone (R01253, EC 1.5.5.2). Catalysed by proline dehydrogenase: CRYO30217_00539.

Reaction sequence 22
1) UDP-N-acetyl-alpha-D-glucosamine <=> UDP-N-acetyl-2-amino-2-deoxy-D-glucuronate. Reaction R00421 (wbpA), as in step 1 of reaction sequence 14.
2) UDP-N-acetyl-2-amino-2-deoxy-D-glucuronate <=> UDP-N-acetyl-D-galactosaminuronic acid (R08706, EC 5.1.3.45). Catalysed by UDP-N-acetylglucosamine/UDP-N-acetyl-alpha-D-glucosaminouronate 4-epimerase: wbgU_2 (CRYO30217_02713).
3) From the substrate of step 1: UDP-N-acetyl-alpha-D-glucosamine <=> UDP-N-acetyl-D-galactosamine (R00418, EC 5.1.3.7). Catalysed by UDP-N-acetylglucosamine/UDP-N-acetyl-alpha-D-glucosaminouronate 4-epimerase: wbgU_2.
4) UDP-N-acetyl-D-galactosamine <=> UDP-N-acetyl-D-galactosaminuronic acid. UDP-N-acetyl-D-galactosamine + 2 NAD+ + H2O <=> UDP-N-acetyl-D-galactosaminuronic acid + 2 NADH + 2 H+ (R06894, EC 1.1.1.-). Catalysed by UDP-N-acetyl-D-glucosamine/UDP-N-acetyl-D-galactosamine dehydrogenase: wbpA.

Reaction sequence 23
1) Dimethylallyl diphosphate + Isopentenyl diphosphate <=> Geranyl diphosphate. Dimethylallyl diphosphate + Isopentenyl diphosphate <=> Diphosphate + Geranyl diphosphate (R01658, EC 2.5.1.1). Catalysed by geranylgeranyl diphosphate synthase, type II: CRYO30217_02762.
2) Geranyl diphosphate + Isopentenyl diphosphate <=> trans,trans-Farnesyl diphosphate. Geranyl diphosphate + Isopentenyl diphosphate <=> Diphosphate + trans,trans-Farnesyl diphosphate (R02003, EC 2.5.1.10). Catalysed by geranylgeranyl diphosphate synthase, type II: CRYO30217_02762.
3) trans,trans-Farnesyl diphosphate + Isopentenyl diphosphate <=> Geranylgeranyl diphosphate. trans,trans-Farnesyl diphosphate + Isopentenyl diphosphate <=> Diphosphate + Geranylgeranyl diphosphate (R02061, EC 2.5.1.29). Catalysed by geranylgeranyl diphosphate synthase, type II: CRYO30217_02762.

Reaction sequence 24
1) D-Mannose 6-phosphate <=> 3-Deoxy-D-glycero-D-galacto-non-2-ulopyranosonate 9-phosphate. Phosphoenolpyruvate + D-Mannose 6-phosphate + H2O <=> 3-Deoxy-D-glycero-D-galacto-non-2-ulopyranosonate 9-phosphate + Orthophosphate (R11439, EC 2.5.1.132). Catalysed by 3-deoxy-D-glycero-D-galacto-nononate 9-phosphate synthase: neuB (CRYO30217_01041).
2) 3-Deoxy-D-glycero-D-galacto-non-2-ulopyranosonate 9-phosphate <=> 3-Deoxy-D-glycero-D-galacto-non-2-ulopyranosonate. 3-Deoxy-D-glycero-D-galacto-non-2-ulopyranosonate 9-phosphate + H2O <=> 3-Deoxy-D-glycero-D-galacto-non-2-ulopyranosonate + Orthophosphate (R11440, EC 3.1.3.103). Catalysed by 3-deoxy-D-glycero-D-galacto-nononate 9-phosphatase: CRYO30217_01042.
3) 3-Deoxy-D-glycero-D-galacto-non-2-ulopyranosonate <=> CMP-3-deoxy-D-glycero-D-galacto-non-2-ulopyranosonate. CTP + 3-Deoxy-D-glycero-D-galacto-non-2-ulopyranosonate <=> Diphosphate + CMP-3-deoxy-D-glycero-D-galacto-non-2-ulopyranosonate (R11441, EC 2.7.7.92). Catalysed by 3-deoxy-D-glycero-D-galacto-nononate cytidylyltransferase: kdsB_1 (CRYO30217_01040).

Reaction sequence 25
1) GDP-mannose <=> GDP-4-dehydro-6-deoxy-D-mannose. GDP-mannose <=> GDP-4-dehydro-6-deoxy-D-mannose + H2O (R00888, EC 4.2.1.47). Catalysed by GDPmannose 4,6-dehydratase: gmd (CRYO30217_02767).
2) GDP-4-dehydro-6-deoxy-D-mannose <=> GDP-L-fucose. GDP-L-fucose + NADP+ <=> GDP-4-dehydro-6-deoxy-D-mannose + NADPH + H+ (R05692, EC 1.1.1.271). Catalysed by GDP-L-fucose synthase: fcl (CRYO30217_02768).

Reaction sequence 26 (genes listed for only part of it)
1) D-Fructose 6-phosphate <=> D-Mannose 6-phosphate. Reaction R00772.
2) D-Mannose 6-phosphate <=> D-Mannose 1-phosphate (R01818, EC 5.4.2.8). Catalysed by phosphomannomutase: algC (CRYO30217_02039).
3) D-Mannose 1-phosphate <=> GDP-mannose. GTP + D-Mannose 1-phosphate <=> Diphosphate + GDP-mannose (R00885, EC 2.7.7.13). Catalysed by mannose-1-phosphate guanylyltransferase: algA (CRYO30217_02411).

Reaction sequence 27 (genes listed for only part of it)
1) GTP <=> Formamidopyrimidine nucleoside triphosphate. GTP + H2O <=> Formamidopyrimidine nucleoside triphosphate (R00428, EC 3.5.4.16). Catalysed by GTP cyclohydrolase IA: folE (CRYO30217_00689).
2) Formamidopyrimidine nucleoside triphosphate <=> 2,5-Diaminopyrimidine nucleoside triphosphate. Formamidopyrimidine nucleoside triphosphate + H2O <=> 2,5-Diaminopyrimidine nucleoside triphosphate + Formate (R05046, EC 3.5.4.16). Catalysed by GTP cyclohydrolase IA: folE.
3) 2,5-Diaminopyrimidine nucleoside triphosphate <=> 2,5-Diamino-6-(5'-triphosphoryl-3',4'-trihydroxy-2'-oxopentyl)-amino-4-oxopyrimidine (R05048, EC 3.5.4.16). Catalysed by GTP cyclohydrolase IA: folE.
4) 2,5-Diamino-6-(5'-triphosphoryl-3',4'-trihydroxy-2'-oxopentyl)-amino-4-oxopyrimidine <=> 7,8-Dihydroneopterin 3'-triphosphate. 7,8-Dihydroneopterin 3'-triphosphate + H2O <=> 2,5-Diamino-6-(5'-triphosphoryl-3',4'-trihydroxy-2'-oxopentyl)-amino-4-oxopyrimidine (R04639, EC 3.5.4.16). Catalysed by GTP cyclohydrolase IA: folE.
5) 7,8-Dihydroneopterin 3'-triphosphate <=> Dihydroneopterin phosphate. Reaction R04638.
6) Dihydroneopterin phosphate <=> 7,8-Dihydroneopterin. Reaction R04621.
7) 7,8-Dihydroneopterin <=> 6-(Hydroxymethyl)-7,8-dihydropterin. 7,8-Dihydroneopterin <=> Glycolaldehyde + 6-(Hydroxymethyl)-7,8-dihydropterin (R03504, EC 4.1.2.25). Catalysed by 7,8-dihydroneopterin aldolase/epimerase/oxygenase: folB (CRYO30217_00088).
8) 6-(Hydroxymethyl)-7,8-dihydropterin <=> 6-Hydroxymethyl-7,8-dihydropterin diphosphate. ATP + 6-(Hydroxymethyl)-7,8-dihydropterin <=> AMP + 6-Hydroxymethyl-7,8-dihydropterin diphosphate (R03503, EC 2.7.6.3). Catalysed by 2-amino-4-hydroxy-6-hydroxymethyldihydropteridine diphosphokinase: folK (CRYO30217_03077).
9) From the product of step 7: 6-(Hydroxymethyl)-7,8-dihydropterin <=> Dihydropteroate. 6-(Hydroxymethyl)-7,8-dihydropterin + 4-Aminobenzoate <=> Dihydropteroate + H2O (R03066, EC 2.5.1.15). Catalysed by dihydropteroate synthase: folP (CRYO30217_02474).
10) From the product of step 8: 6-Hydroxymethyl-7,8-dihydropterin diphosphate <=> Dihydropteroate. 6-Hydroxymethyl-7,8-dihydropterin diphosphate + 4-Aminobenzoate <=> Diphosphate + Dihydropteroate (R03067, EC 2.5.1.15). Catalysed by dihydropteroate synthase: folP.
11) Dihydropteroate <=> Dihydrofolate. ATP + Dihydropteroate + L-Glutamate <=> ADP + Orthophosphate + Dihydrofolate (R02237, EC 6.3.2.12, 6.3.2.17). Catalysed by dihydrofolate synthase / folylpolyglutamate synthase: folC (CRYO30217_01318).
12) Dihydrofolate <=> Tetrahydrofolate. Tetrahydrofolate + NAD+ <=> Dihydrofolate + NADH + H+ (R00936, EC 1.5.1.3). Catalysed by dihydrofolate reductase: dfrA (CRYO30217_03512). Alternatively: Tetrahydrofolate + NADP+ <=> Dihydrofolate + NADPH + H+ (R00939, EC 1.5.1.3). Catalysed by dihydrofolate reductase: dfrA.

Reaction sequence 28 (genes listed for only part of it)
1) L-Glutamate <=> L-Glutamyl-tRNA(Glu). tRNA(Glu) + L-Glutamate + ATP <=> L-Glutamyl-tRNA(Glu) + Diphosphate + AMP (R05578, EC 6.1.1.17). Catalysed by glutamyl-tRNA synthetase: gltX (CRYO30217_00451).
2) L-Glutamyl-tRNA(Glu) <=> (S)-4-Amino-5-oxopentanoate. L-Glutamyl-tRNA(Glu) + NADPH + H+ <=> (S)-4-Amino-5-oxopentanoate + tRNA(Glu) + NADP+ (R04109, EC 1.2.1.70). Catalysed by glutamyl-tRNA reductase: hemA (CRYO30217_02113).
3) (S)-4-Amino-5-oxopentanoate <=> 5-Aminolevulinate. 5-Aminolevulinate <=> (S)-4-Amino-5-oxopentanoate (R02272, EC 5.4.3.8). Catalysed by glutamate-1-semialdehyde 2,1-aminomutase: hemL (CRYO30217_02107).
4) 5-Aminolevulinate <=> Porphobilinogen. 2 5-Aminolevulinate <=> Porphobilinogen + 2 H2O (R00036, EC 4.2.1.24). Catalysed by porphobilinogen synthase: hemB (CRYO30217_02109).
5) Porphobilinogen <=> Hydroxymethylbilane. 4 Porphobilinogen + H2O <=> Hydroxymethylbilane + 4 Ammonia (R00084, EC 2.5.1.61). Catalysed by hydroxymethylbilane synthase: hemC (CRYO30217_02112).
6) Hydroxymethylbilane <=> Uroporphyrinogen III. Hydroxymethylbilane <=> Uroporphyrinogen III + H2O (R03165, EC 4.2.1.75). Catalysed by uroporphyrinogen-III synthase: CRYO30217_02922.
7) Uroporphyrinogen III <=> Coproporphyrinogen III. Uroporphyrinogen III <=> Coproporphyrinogen III + 4 CO2 (R03197, EC 4.1.1.37). Catalysed by uroporphyrinogen decarboxylase: hemE (CRYO30217_02110).
8) Coproporphyrinogen III <=> Protoporphyrinogen IX. Coproporphyrinogen III + 2 S-Adenosyl-L-methionine <=> Protoporphyrinogen IX + 2 CO2 + 2 L-Methionine + 2 5'-Deoxyadenosine (R06895, EC 1.3.98.3). Catalysed by oxygen-independent coproporphyrinogen III oxidase: hemN (CRYO30217_01180).
9) Protoporphyrinogen IX <=> Protoporphyrin. Reaction R03222 or R09489 or R12605.
10) Protoporphyrin <=> Heme. Protoporphyrin + Fe2+ <=> Heme + 2 H+ (R00310, EC 4.98.1.1). Catalysed by protoporphyrin/coproporphyrin ferrochelatase: hemH (CRYO30217_02114).

Reaction sequence 29 (genes listed for only part of it)
1) GTP <=> 2,5-Diamino-6-(5-phospho-D-ribosylamino)pyrimidin-4(3H)-one. GTP + 4 H2O <=> Formate + 2,5-Diamino-6-(5-phospho-D-ribosylamino)pyrimidin-4(3H)-one + 2 Orthophosphate (R00425, EC 3.5.4.25). Catalysed by 3,4-dihydroxy 2-butanone 4-phosphate synthase / GTP cyclohydrolase II: ribBA (CRYO30217_03316).
2) 2,5-Diamino-6-(5-phospho-D-ribosylamino)pyrimidin-4(3H)-one <=> 5-Amino-6-(5'-phosphoribosylamino)uracil. 2,5-Diamino-6-(5-phospho-D-ribosylamino)pyrimidin-4(3H)-one + H2O <=> 5-Amino-6-(5'-phosphoribosylamino)uracil + Ammonia (R03459, EC 3.5.4.26). Catalysed by diaminohydroxyphosphoribosylaminopyrimidine deaminase / 5-amino-6-(5-phosphoribosylamino)uracil reductase: ribD (CRYO30217_00993).
3) 5-Amino-6-(5'-phosphoribosylamino)uracil <=> 5-Amino-6-(5'-phospho-D-ribitylamino)uracil. 5-Amino-6-(5'-phospho-D-ribitylamino)uracil + NADP+ <=> 5-Amino-6-(5'-phosphoribosylamino)uracil + NADPH + H+ (R03458, EC 1.1.1.193). Catalysed by diaminohydroxyphosphoribosylaminopyrimidine deaminase / 5-amino-6-(5-phosphoribosylamino)uracil reductase: ribD.
4) 5-Amino-6-(5'-phospho-D-ribitylamino)uracil <=> 5-Amino-6-(1-D-ribitylamino)uracil. Reaction R07280.
5) New starting compound: D-Ribulose 5-phosphate <=> L-3,4-Dihydroxybutan-2-one 4-phosphate. D-Ribulose 5-phosphate <=> L-3,4-Dihydroxybutan-2-one 4-phosphate + Formate (R07281, EC 4.1.99.12). Catalysed by 3,4-dihydroxy 2-butanone 4-phosphate synthase / GTP cyclohydrolase II: ribBA.
6) 5-Amino-6-(1-D-ribitylamino)uracil + L-3,4-Dihydroxybutan-2-one 4-phosphate <=> 6,7-Dimethyl-8-(D-ribityl)lumazine. 5-Amino-6-(1-D-ribitylamino)uracil + L-3,4-Dihydroxybutan-2-one 4-phosphate <=> 6,7-Dimethyl-8-(D-ribityl)lumazine + 2 H2O + Orthophosphate (R04457, EC 2.5.1.78). Catalysed by 6,7-dimethyl-8-ribityllumazine synthase: ribH (CRYO30217_00252).
7) 6,7-Dimethyl-8-(D-ribityl)lumazine <=> Riboflavin. 2 6,7-Dimethyl-8-(D-ribityl)lumazine <=> Riboflavin + 5-Amino-6-(1-D-ribitylamino)uracil (R00066, EC 2.5.1.9). Catalysed by riboflavin synthase: ribE (CRYO30217_03176).
8) Riboflavin <=> FMN. ATP + Riboflavin <=> ADP + FMN (R00549, EC 2.7.1.26). Catalysed by riboflavin kinase / FMN adenylyltransferase: ribF (CRYO30217_00066).
9) FMN <=> FAD. ATP + FMN <=> Diphosphate + FAD (R00161, EC 2.7.7.2). Catalysed by riboflavin kinase / FMN adenylyltransferase: ribF.

Reaction sequence 30 (genes listed for only part of it)
1) alpha-D-Glucose <=> alpha-D-Glucose 6-phosphate. Reaction R01786 or R02189 or R09085.
2) alpha-D-Glucose 6-phosphate <=> D-Fructose 6-phosphate. Reaction R13199.
3) D-Fructose 6-phosphate <=> D-Fructose 1,6-bisphosphate. ATP + D-Fructose 6-phosphate <=> ADP + D-Fructose 1,6-bisphosphate (R00756, EC 2.7.1.11). Catalysed by 6-phosphofructokinase 1: pfkA (CRYO30217_01128).
4) D-Fructose 1,6-bisphosphate <=> Glycerone phosphate + D-Glyceraldehyde 3-phosphate. Reaction R01068 (fbaB), as in step 7 of reaction sequence 6.
5) Glycerone phosphate <=> D-Glyceraldehyde 3-phosphate. Reaction R01015 (tpiA), as in step 6 of reaction sequence 6.
6) D-Glyceraldehyde 3-phosphate <=> 3-Phospho-D-glyceroyl phosphate. Reaction R01061 (gap, gap2), as in step 5 of reaction sequence 6.
7) 3-Phospho-D-glyceroyl phosphate <=> 3-Phospho-D-glycerate. Reaction R01512 (pgk), as in step 4 of reaction sequence 6.
8) 3-Phospho-D-glycerate <=> 2-Phospho-D-glycerate. Reaction R01518 (gpmI), as in step 3 of reaction sequence 6.
9) 2-Phospho-D-glycerate <=> Phosphoenolpyruvate. Reaction R00658 (eno), as in step 2 of reaction sequence 6.
10) Phosphoenolpyruvate <=> Pyruvate. ATP + Pyruvate <=> ADP + Phosphoenolpyruvate (R00200, EC 2.7.1.40). Catalysed by pyruvate kinase: pyk (CRYO30217_00472).

Reaction sequence 31 (genes listed for only part of it)
1) L-Aspartate <=> 4-Phospho-L-aspartate. ATP + L-Aspartate <=> ADP + 4-Phospho-L-aspartate (R00480, EC 2.7.2.4). Catalysed by aspartate kinase: lysC_1 (CRYO30217_00051), lysC_2 (CRYO30217_00673).
2) 4-Phospho-L-aspartate <=> L-Aspartate 4-semialdehyde. L-Aspartate 4-semialdehyde + Orthophosphate + NADP+ <=> 4-Phospho-L-aspartate + NADPH + H+ (R02291, EC 1.2.1.11). Catalysed by aspartate-semialdehyde dehydrogenase: asd2 (CRYO30217_03310).
3) L-Aspartate 4-semialdehyde <=> (2S,4S)-4-Hydroxy-2,3,4,5-tetrahydrodipicolinate. L-Aspartate 4-semialdehyde + Pyruvate <=> (2S,4S)-4-Hydroxy-2,3,4,5-tetrahydrodipicolinate + H2O (R10147, EC 4.3.3.7). Catalysed by 4-hydroxy-tetrahydrodipicolinate synthase: dapA (CRYO30217_01556).
4) (2S,4S)-4-Hydroxy-2,3,4,5-tetrahydrodipicolinate <=> 2,3,4,5-Tetrahydrodipicolinate. 2,3,4,5-Tetrahydrodipicolinate + NAD+ + H2O <=> (2S,4S)-4-Hydroxy-2,3,4,5-tetrahydrodipicolinate + NADH + H+ (R04198, EC 1.17.1.8). Catalysed by 4-hydroxy-tetrahydrodipicolinate reductase: dapB (CRYO30217_01611). Alternatively: 2,3,4,5-Tetrahydrodipicolinate + NADP+ + H2O <=> (2S,4S)-4-Hydroxy-2,3,4,5-tetrahydrodipicolinate + NADPH + H+ (R04199, EC 1.17.1.8). Catalysed by 4-hydroxy-tetrahydrodipicolinate reductase: dapB.
5) 2,3,4,5-Tetrahydrodipicolinate <=> N-Succinyl-2-L-amino-6-oxoheptanedioate. Succinyl-CoA + 2,3,4,5-Tetrahydrodipicolinate + H2O <=> CoA + N-Succinyl-2-L-amino-6-oxoheptanedioate (R04365, EC 2.3.1.117). Catalysed by 2,3,4,5-tetrahydropyridine-2,6-dicarboxylate N-succinyltransferase: dapD (CRYO30217_02036).
6) N-Succinyl-2-L-amino-6-oxoheptanedioate <=> N-Succinyl-LL-2,6-diaminoheptanedioate. Reaction R04475.
7) N-Succinyl-LL-2,6-diaminoheptanedioate <=> LL-2,6-Diaminoheptanedioate. Reaction R02734.
8) LL-2,6-Diaminoheptanedioate <=> meso-2,6-Diaminoheptanedioate (R02735, EC 5.1.1.7). Catalysed by diaminopimelate epimerase: dapF (CRYO30217_02510).
9) meso-2,6-Diaminoheptanedioate <=> L-Lysine. meso-2,6-Diaminoheptanedioate <=> L-Lysine + CO2 (R00451, EC 4.1.1.20). Catalysed by diaminopimelate decarboxylase: lysA_1 (CRYO30217_00672).

Reaction sequence 32 (genes listed for only part of it)
1) UDP-N-acetyl-alpha-D-glucosamine <=> UDP-3-O-(3-hydroxytetradecanoyl)-N-acetylglucosamine. (3R)-3-Hydroxytetradecanoyl-[acyl-carrier protein] + UDP-N-acetyl-alpha-D-glucosamine <=> Acyl-carrier protein + UDP-3-O-(3-hydroxytetradecanoyl)-N-acetylglucosamine (R04567, EC 2.3.1.129). Catalysed by UDP-N-acetylglucosamine acyltransferase: lpxA (CRYO30217_03500).
2) UDP-3-O-(3-hydroxytetradecanoyl)-N-acetylglucosamine <=> UDP-3-O-(3-hydroxytetradecanoyl)-D-glucosamine. UDP-3-O-(3-hydroxytetradecanoyl)-N-acetylglucosamine + H2O <=> UDP-3-O-(3-hydroxytetradecanoyl)-D-glucosamine + Acetate (R04587, EC 3.5.1.108). Catalysed by UDP-3-O-[3-hydroxymyristoyl] N-acetylglucosamine deacetylase / 3-hydroxyacyl-[acyl-carrier-protein] dehydratase: lpxC.
3) UDP-3-O-(3-hydroxytetradecanoyl)-D-glucosamine <=> UDP-2,3-bis(3-hydroxytetradecanoyl)glucosamine. UDP-3-O-(3-hydroxytetradecanoyl)-D-glucosamine + (3R)-3-Hydroxytetradecanoyl-[acyl-carrier protein] <=> UDP-2,3-bis(3-hydroxytetradecanoyl)glucosamine + Acyl-carrier protein (R04550, EC 2.3.1.191). Catalysed by UDP-3-O-[3-hydroxymyristoyl] glucosamine N-acyltransferase: lpxD_2 (CRYO30217_02818), lpxD_3 (CRYO30217_03502).
4) UDP-2,3-bis(3-hydroxytetradecanoyl)glucosamine <=> Lipid X. UDP-2,3-bis(3-hydroxytetradecanoyl)glucosamine + H2O <=> UMP + Lipid X (R04549, EC 3.6.1.54). Catalysed by UDP-2,3-diacylglucosamine hydrolase: lpxH_2 (CRYO30217_02485).
5) UDP-2,3-bis(3-hydroxytetradecanoyl)glucosamine + Lipid X <=> Lipid A disaccharide. UDP-2,3-bis(3-hydroxytetradecanoyl)glucosamine + Lipid X <=> UDP + Lipid A disaccharide (R04606, EC 2.4.1.182). Catalysed by lipid-A-disaccharide synthase: lpxB (CRYO30217_02338).
6) Lipid A disaccharide <=> 2,3,2'3'-Tetrakis(3-hydroxytetradecanoyl)-D-glucosaminyl-1,6-beta-D-glucosamine 1,4'-bisphosphate. ATP + Lipid A disaccharide <=> ADP + 2,3,2'3'-Tetrakis(3-hydroxytetradecanoyl)-D-glucosaminyl-1,6-beta-D-glucosamine 1,4'-bisphosphate (R04657, EC 2.7.1.130). Catalysed by tetraacyldisaccharide 4'-kinase: lpxK (CRYO30217_00534).
7) 2,3,2'3'-Tetrakis(3-hydroxytetradecanoyl)-D-glucosaminyl-1,6-beta-D-glucosamine 1,4'-bisphosphate <=> 3-Deoxy-D-manno-octulosonyl-lipid IV(A). Reaction R04658.
8) 3-Deoxy-D-manno-octulosonyl-lipid IV(A) <=> KDO2-lipid IVA. Reaction R05074.
9) KDO2-lipid IVA <=> Lauroyl-KDO2-lipid IV(A). Dodecanoyl-[acyl-carrier protein] + KDO2-lipid IVA <=> Lauroyl-KDO2-lipid IV(A) + Acyl-carrier protein (R05146, EC 2.3.1.241). Catalysed by Kdo2-lipid IVA lauroyltransferase/acyltransferase: lpxL (CRYO30217_01973).
10) Lauroyl-KDO2-lipid IV(A) <=> KDO2-lipid A. Reaction R05075.

Reaction sequence 33 (genes listed for only part of it)
1) Phenylacetic acid <=> Phenylacetyl-CoA. Reaction R02539.
2) Phenylacetyl-CoA <=> 2-(1,2-Epoxy-1,2-dihydrophenyl)acetyl-CoA. Phenylacetyl-CoA + Oxygen + NADPH + H+ <=> 2-(1,2-Epoxy-1,2-dihydrophenyl)acetyl-CoA + H2O + NADP+ (R09838, EC 1.14.13.149). Catalysed by ring-1,2-phenylacetyl-CoA epoxidase subunit PaaA: paaA (CRYO30217_00113); ring-1,2-phenylacetyl-CoA epoxidase subunit PaaB: paaB (CRYO30217_00112); ring-1,2-phenylacetyl-CoA epoxidase subunit PaaC: paaC (CRYO30217_00111); ring-1,2-phenylacetyl-CoA epoxidase subunit PaaD: paaD (CRYO30217_03394); ring-1,2-phenylacetyl-CoA epoxidase subunit PaaE: paaE (CRYO30217_02197).
3) 2-(1,2-Epoxy-1,2-dihydrophenyl)acetyl-CoA <=> 2-Oxepin-2(3H)-ylideneacetyl-CoA (R09837, EC 5.3.3.18). Catalysed by 2-(1,2-epoxy-1,2-dihydrophenyl)acetyl-CoA isomerase: paaG (CRYO30217_01738).
4) 2-Oxepin-2(3H)-ylideneacetyl-CoA <=> 3-Oxo-5,6-dehydrosuberyl-CoA semialdehyde. 2-Oxepin-2(3H)-ylideneacetyl-CoA + H2O <=> 3-Oxo-5,6-dehydrosuberyl-CoA semialdehyde (R09836, EC 3.3.2.12). Catalysed by oxepin-CoA hydrolase / 3-oxo-5,6-dehydrosuberyl-CoA semialdehyde dehydrogenase: paaZ (CRYO30217_02646).
5) 3-Oxo-5,6-dehydrosuberyl-CoA semialdehyde <=> 3-Oxo-5,6-dehydrosuberyl-CoA. 3-Oxo-5,6-dehydrosuberyl-CoA semialdehyde + NADP+ + H2O <=> 3-Oxo-5,6-dehydrosuberyl-CoA + NADPH + H+ (R09820, EC 1.2.1.91). Catalysed by oxepin-CoA hydrolase / 3-oxo-5,6-dehydrosuberyl-CoA semialdehyde dehydrogenase: paaZ.
6) 3-Oxo-5,6-dehydrosuberyl-CoA <=> 5-Carboxy-2-pentenoyl-CoA. 3-Oxo-5,6-dehydrosuberyl-CoA + CoA <=> 5-Carboxy-2-pentenoyl-CoA + Acetyl-CoA (R09839, EC 2.3.1.223). Catalysed by 2-(1,2-epoxy-1,2-dihydrophenyl)acetyl-CoA isomerase: paaG.
7) 5-Carboxy-2-pentenoyl-CoA <=> (3S)-3-Hydroxyadipyl-CoA. Reaction R06942.
8) (3S)-3-Hydroxyadipyl-CoA <=> 3-Oxoadipyl-CoA. (3S)-3-Hydroxyadipyl-CoA + NAD+ <=> 3-Oxoadipyl-CoA + NADH + H+ (R06941, EC 1.1.1.157). Catalysed by 3-hydroxybutyryl-CoA dehydrogenase: mmgB (CRYO30217_00189), fadJ (CRYO30217_01076).
9) 3-Oxoadipyl-CoA <=> Succinyl-CoA. Succinyl-CoA + Acetyl-CoA <=> CoA + 3-Oxoadipyl-CoA (R00829, EC 2.3.1.16). Catalysed by acetyl-CoA acyltransferase: fadA (CRYO30217_02161).

Reaction sequence 34 (genes listed for only part of it)
1) L-Tryptophan <=> L-Formylkynurenine. L-Tryptophan + Oxygen <=> L-Formylkynurenine (R00678, EC 1.13.11.11). Catalysed by tryptophan 2,3-dioxygenase: kynA (CRYO30217_00114).
2) L-Formylkynurenine <=> L-Kynurenine. Reaction R01959.
3) L-Kynurenine <=> 3-Hydroxy-L-kynurenine. L-Kynurenine + Oxygen + NADPH + H+ <=> 3-Hydroxy-L-kynurenine + NADP+ + H2O (R01960, EC 1.14.13.9). Catalysed by kynurenine 3-monooxygenase: kmo (CRYO30217_00115).
4) 3-Hydroxy-L-kynurenine <=> 3-Hydroxyanthranilate. 3-Hydroxy-L-kynurenine + H2O <=> 3-Hydroxyanthranilate + L-Alanine (R02668, EC 3.7.1.3). Catalysed by kynureninase: kynU (CRYO30217_00914).

Name of this pathway: Metabolic pathways - Parvicella tangerina
KEGG pathway ptan01100
